AGORA2 Escherichia coli 174900: Squalene and cholesterol synthesis
Organism: Escherichia coli 174900
4 reactions and 7 genes.

reaction | equation | compartment | EC | gene rule | PMID
Diphosphomevalonate Decarboxylase, Cytosol | (R)-5-Diphosphomevalonate + ATP -> ADP + CO2 + Isopentenyl diphosphate + phosphate | cytosol | - | WP_000137657.1 | -
Isopentenyl-Diphosphate D-Isomerase | Isopentenyl diphosphate <-> Dimethylallyl diphosphate | cytosol | 5.3.3.2 | EC174900_RS16940 or WP_001192790.1 | -
(2E,6E)-farnesyl-diphosphate diphosphate-lyase(alpha-farnesene-forming) | Farnesyl diphosphate <-> alpha-Farnesene + Diphosphate | cytosol | - | EC174900_RS13885 or WP_000918470.1 | -
Mevalonate Kinase (ATP) Cytosol | ATP + (R)-mevalonate -> (R)-5-phosphonatomevalonate(3-) + ADP + H+ | cytosol | - | WP_001219320.1 or EC174900_RS13985 | -

Genes: WP_000137657.1, EC174900_RS13885, WP_000918470.1, EC174900_RS16940, WP_001192790.1, WP_001219320.1, EC174900_RS13985